AGORA2 Acinetobacter baumannii NIPH 201: Histidine metabolism
Organism: Acinetobacter baumannii NIPH 201
17 reactions and 19 genes.

- ATP + 5-Phospho-alpha-D-ribose 1-diphosphate -> Diphosphate + 1-(5-Phosphoribosyl)-ATP in the cytosol. ATP phosphoribosyltransferase (EC 2.4.2.17), encoded by 1217630.3.2498_2.peg.
- H2O + 1-(5-Phosphoribosyl)-ATP -> H+ + Diphosphate + 1-(5-Phosphoribosyl)-AMP in the cytosol. phosphoribosyl-ATP pyrophosphatase (EC 3.6.1.31), encoded by 1217630.3.3378_5_4.peg.
- H2O + 1-(5-Phosphoribosyl)-AMP -> 1-(5-Phosphoribosyl)-5-[(5-phosphoribosylamino)methylideneamino]imidazole-4-carboxamide in the cytosol. phosphoribosyl-AMP cyclohydrolase (EC 3.5.4.19), encoded by 1217630.3.3378_5_4.peg.
- 1-(5-Phosphoribosyl)-5-[(5-phosphoribosylamino)methylideneamino]imidazole-4-carboxamide <-> 5-[(5-phospho-1-deoxyribulos-1-ylamino)methylideneamino]-1-(5-phosphoribosyl)imidazole-4-carboxamide in the cytosol. 1-(5-phosphoribosyl)-5-[(5-phosphoribosylamino)methylideneamino)imidazole-4-carboxamide isomerase (EC 5.3.1.16), encoded by 1217630.3.259_6.peg.
- L-glutamine + 5-[(5-phospho-1-deoxyribulos-1-ylamino)methylideneamino]-1-(5-phosphoribosyl)imidazole-4-carboxamide -> 5-Amino-1-(5-Phospho-D-ribosyl)imidazole-4-carboxamide + D-erythro-1-(Imidazol-4-yl)glycerol 3-phosphate + L-glutamate + H+ in the cytosol. Imidazole-glycerol-3-phosphate synthase (EC 2.4.2.-), encoded by 1217630.3.262_7.peg.
- D-erythro-1-(Imidazol-4-yl)glycerol 3-phosphate -> H2O + 3-(Imidazol-4-yl)-2-oxopropyl phosphate in the cytosol. imidazoleglycerol-phosphate dehydratase (EC 4.2.1.19), encoded by 1217630.3.263_8.peg.
- 2-Oxoglutarate + L-Histidinol phosphate <-> L-glutamate + 3-(Imidazol-4-yl)-2-oxopropyl phosphate in the cytosol. Histidinol-phosphate aminotransferase (EC 2.6.1.9), encoded by 1217630.3.3056_9.peg.
- H2O + L-Histidinol phosphate -> L-Histidinol + phosphate in the cytosol. histidinol-phosphatase (EC 3.1.3.15), no gene assigned.
- H2O + L-Histidinol + 2 NAD+ -> 3 H+ + L-histidine + 2 NADH in the cytosol. histidinol dehydrogenase (EC 1.1.1.23), encoded by 1217630.3.3057_15.peg.
- L-histidine -> Ammonium + Urocanate in the cytosol. Histidase (EC 4.3.1.3), encoded by F922_RS04955.
- H2O + Urocanate -> 4-Imidazolone-5-propanoate in the cytosol. Urocanase (EC 4.2.1.49), encoded by F922_RS04950.
- 4-Imidazolone-5-propanoate + H2O -> N-Formimidoyl-L-glutamate + H+ in the cytosol. Imidazolonepropionase (EC 3.5.2.7), encoded by F922_RS04965.
- N-Formimidoyl-L-glutamate + H2O + H+ -> Formamide + L-glutamate in the cytosol. formimidoylglutamase (EC 3.5.3.8), encoded by F922_RS04970.
- L-Histidinol + NAD+ <-> H+ + L-Histidinal + NADH in the cytosol. L-histidinol:NAD+ oxidoreductase, encoded by F922_RS19565.
- H2O + L-Histidinal + NAD+ -> 2 H+ + L-histidine + NADH in the cytosol. L-histidinal:NAD+ oxidoreductase, encoded by F922_RS19565.
- H2O + imidazole-4-acetaldehyde + NAD+ -> 2 H+ + imidazol-4-ylacetate + NADH in the cytosol. Imidazole Acetaldeyde Dehydrogenase (EC 1.2.1.3), encoded by F922_RS18010 or F922_RS09440 or F922_RS17260 or F922_RS20555 or F922_RS11280 or F922_RS12950.
- H2O + Indole-3-acetamide -> indole-3-acetate + Ammonium in the cytosol. iad[c] amidohydrolase (EC 3.5.1.4), encoded by F922_RS11750.